Path2Models BMID000000141685: Polycyclic aromatic hydrocarbon degradation
Organism: Vibrio furnissii (strain DSM 14383 / NCTC 11218)
1 reaction.
The model assigns no subsystems; reactions are grouped by the KEGG pathway of their KEGG reaction, so a group may be only a fragment of its pathway. Arrows are two-way because the pipeline did not curate directions.

1. Protocatechuate:oxygen 3,4-oxidoreductase (decyclizing) (MNXR4119_i), EC 1.13.11.3
   2 H(+) + 3-carboxy-cis,cis-muconate(3-) <=> 3,4-dihydroxybenzoate + dioxygen  (intracellular)